Path2Models BMID000000141247: Nicotinate and nicotinamide metabolism
Organism: Cupriavidus necator (strain ATCC 17699 / H16 / DSM 428 / Stanier 337)
25 reactions and 66 genes.
The model assigns no subsystems; reactions are grouped by the KEGG pathway of their KEGG reaction, so a group may be only a fragment of its pathway. Arrows are two-way because the pipeline did not curate directions.

reaction | equation | compartment | EC | gene rule | PMID
Maleate cis-trans-isomerase | fumarate(2-) ⇌ maleate(2-) | intracellular | 5.2.1.1 | H16_A0923 or H16_B0811 or MetaCyc_GJUJ_4518_MONOMER or MetaCyc_GJUJ_69_MONOMER or MetaCyc_GJUJ_921_MONOMER | -
L-aspartate:NADP+ oxidoreductase (deaminating) | H(+) + H(+) + Iminoaspartate + NADPH ⇌ L-aspartate(1-) + NADP(+) | intracellular | 1.4.1.21 | H16_B0736 or H16_A3036 | -
L-aspartate:NAD+ oxidoreductase (deaminating) | H(+) + H(+) + NADH(2-) + Iminoaspartate ⇌ L-aspartate(1-) + NAD(+) | intracellular | 1.4.1.21 | H16_B0736 or H16_A3036 | -
L-aspartate:oxygen oxidoreductase | H(+) + hydrogen peroxide + Iminoaspartate ⇌ dioxygen + L-aspartate(1-) | intracellular | 1.4.3.16 | H16_A3036 or H16_B0736 or MetaCyc_GJUJ_3000_MONOMER | -
6-hydroxynicotinate,NADH:oxygen oxidoreductase (3-hydroxylating, decarboxylating) | 2 H(+) + NADH(2-) + dioxygen + 6-hydroxynicotinate ⇌ CO(2) + H2O + NAD(+) + pyridine-2,5-diol | intracellular | 1.14.13.114 | H16_A0922 | -
Nicotinate-nucleotide:pyrophosphate phosphoribosyltransferase (carboxylating) | 2 H(+) + 5-phosphoribosyl diphosphate + quinolinate(2-) ⇌ diphosphate(3-) + CO(2) + nicotinate beta-D-ribonucleotide | intracellular | 2.4.2.19 | H16_A3037 or H16_B0560 or MetaCyc_GJUJ_4267_MONOMER or MetaCyc_GJUJ_3001_MONOMER | -
Deamino-NAD+ nucleotidohydrolase | H2O + deamido-NAD(2-) ⇌ 2 H(+) + AMP + nicotinate beta-D-ribonucleotide | intracellular | 3.6.1.22, 3.6.1.9 | H16_A2761 | -
Nicotinate D-ribonucleotide phosphohydrolase | nicotinate beta-D-ribonucleotide + H2O ⇌ beta-D-ribosylnicotinate + phosphate | intracellular | 3.1.3.5 | H16_A2376 | -
ATP:nicotinamide-nucleotide adenylyltransferase | H(+) + nicotinate beta-D-ribonucleotide + ATP ⇌ diphosphate(3-) + deamido-NAD(2-) | intracellular | 2.7.7.1, 2.7.7.18 | H16_A0913 or MetaCyc_GJUJ_911_MONOMER | -
Deamido-NAD+:L-glutamine amido-ligase (AMP-forming) | H2O + ATP + deamido-NAD(2-) + L-glutamine zwitterion ⇌ H(+) + diphosphate(3-) + AMP + NAD(+) + L-glutamate | intracellular | 6.3.1.5, 6.3.5.1 | H16_A0749 or MetaCyc_GJUJ_748_MONOMER | -
NAD+ phosphohydrolase | H2O + NAD(+) ⇌ 2 H(+) + AMP + beta-nicotinamide D-ribonucleotide | intracellular | 3.6.1.22, 3.6.1.9, 6.5.1.2 | H16_A2761 or MetaCyc_GJUJ_2726_MONOMER | -
ATP:nicotinamide-nucleotide adenylyltransferase | H(+) + ATP + beta-nicotinamide D-ribonucleotide ⇌ diphosphate(3-) + NAD(+) | intracellular | 2.7.7.1, 2.7.7.18 | H16_A0913 | -
ATP:NAD+ 2'-phosphotransferase | H(+) + NADP(+) + ADP ⇌ ATP + NAD(+) | intracellular | 2.7.1.23 | H16_A1132 or H16_B0143 or H16_A0850 or H16_A0851 or H16_A0852 or H16_A1264 or H16_A1265 or H16_A1266 or H16_A3128 or H16_A3130 or H16_A3131 or H16_B1714 or H16_B1715 or MetaCyc_GJUJ_3854_MONOMER or MetaCyc_GJUJ_1129_MONOMER | -
NADPH:NAD+ oxidoreductase | NADPH + NAD(+) ⇌ NADH(2-) + NADP(+) | intracellular | 1.6.1.1, 1.6.1.2 | H16_A0850 or H16_A0851 or H16_A0852 or H16_A1264 or H16_A1265 or H16_A1266 or H16_A3128 or H16_A3130 or H16_A3131 or H16_B1714 or H16_B1715 or H16_A1132 or H16_B0143 or MetaCyc_GJUJ_5417_MONOMER or MetaCyc_GJUJ_5418_MONOMER or MetaCyc_GJUJ_849_MONOMER or MetaCyc_GJUJ_850_MONOMER or MetaCyc_GJUJ_851_MONOMER or MetaCyc_GJUJ_1261_MONOMER or MetaCyc_GJUJ_1262_MONOMER or MetaCyc_GJUJ_1263_MONOMER or MetaCyc_GJUJ_3092_MONOMER or MetaCyc_GJUJ_3094_MONOMER or MetaCyc_GJUJ_3095_MONOMER | -
NADP+ 2'-phosphohydrolase | H2O + NADP(+) ⇌ NAD(+) + phosphate | intracellular | 3.1.3.- | MetaCyc_GJUJ_4943_MONOMER or MetaCyc_GJUJ_766_MONOMER or MetaCyc_GJUJ_2344_MONOMER | -
deamido-NAD+:ammonia ligase (AMP-forming) | H(+) + diphosphate(3-) + AMP + NAD(+) ⇌ NH4(+) + ATP + deamido-NAD(2-) | intracellular | 6.3.1.5, 6.3.5.1 | H16_A0749 or MetaCyc_GJUJ_748_MONOMER | -
Nicotinamide amidohydrolase | H2O + nicotinamide ⇌ NH4(+) + nicotinate | intracellular | 3.5.1.19 | H16_A1527 or MetaCyc_GJUJ_4236_MONOMER or MetaCyc_GJUJ_4590_MONOMER or MetaCyc_GJUJ_4878_MONOMER or MetaCyc_GJUJ_5713_MONOMER or MetaCyc_GJUJ_5826_MONOMER or MetaCyc_GJUJ_1724_MONOMER or MetaCyc_GJUJ_2463_MONOMER or MetaCyc_GJUJ_1524_MONOMER | -
Nicotinate D-ribonucleotide:diphosphate phosphoribosyltransferase | H(+) + nicotinate + 5-phosphoribosyl diphosphate ⇌ diphosphate(3-) + nicotinate beta-D-ribonucleotide | intracellular | 2.4.2.11 | H16_A2589 or MetaCyc_GJUJ_2556_MONOMER | -
Nicotinamide-D-ribonucleotide amidohydrolase | H2O + beta-nicotinamide D-ribonucleotide ⇌ NH4(+) + nicotinate beta-D-ribonucleotide | intracellular | 3.5.1.42 | MetaCyc_GJUJ_3120_MONOMER | -
NAD nucleosidase, mitochondrial | H2O + NAD(+) ⇌ H(+) + nicotinamide + ADP-D-ribose | intracellular | 3.2.2.5, 3.2.2.6, 3.5.1.- | - | -
Nicotinamide D-ribonucleotide phosphoribohydrolase | H2O + beta-nicotinamide D-ribonucleotide ⇌ H(+) + nicotinamide + D-ribose 5-phosphate | intracellular | 3.2.2.14 | - | -
Nicotinamide ribonucleotide phosphohydrolase | H2O + beta-nicotinamide D-ribonucleotide ⇌ beta-nicotinamide D-riboside + phosphate | intracellular | 3.1.3.5 | H16_A2376 | -
(R)-6-hydroxynicotine:oxygen oxidoreductase | H2O + (R)-6-hydroxynicotinium + dioxygen ⇌ 6-hydroxypseudooxynicotine + hydrogen peroxide | intracellular | 1.5.3.6 | MetaCyc_GJUJ_5309_MONOMER | -
glycerone phosphate:iminosuccinate alkyltransferase (cyclizing) | Iminoaspartate + glycerone phosphate ⇌ 2 H2O + quinolinate(2-) + phosphate | intracellular | 2.5.1.72 | H16_A3038 or MetaCyc_GJUJ_3002_MONOMER | -
N-formylmaleamic acid amidohydrolase | H2O + N-formylmaleamate ⇌ H(+) + formate + maleamate | intracellular | 3.5.1.106 | H16_A0924 or H16_B0812 | -